Cardiolipin Biosynthesis CL(16:0/17:0/i-18:0/a-25:0) (SMP0223943, PW225637)

Organism: Homo sapiens
Category: Metabolite Pathway / Metabolic

Description
Cardiolipin (CL) is an important component of the inner mitochondrial membrane where it constitutes about 20% of the total lipid composition. It is essential for the optimal function of numerous enzymes that are involved in mitochondrial energy metabolism (Wikipedia). Cardiolipin biosynthesis occurs mainly in the mitochondria, but there also exists an alternative synthesis route for CDP-diacylglycerol that takes place in the endoplasmic reticulum. This second route may supplement this pathway. All membrane-localized enzymes are coloured dark green in the image. First, dihydroxyacetone phosphate (or glycerone phosphate) from glycolysis is used by the cytosolic enzyme glycerol-3-phosphate dehydrogenase [NAD(+)] to synthesize sn-glycerol 3-phosphate. Second, the mitochondrial outer membrane enzyme glycerol-3-phosphate acyltransferase esterifies an acyl-group to the sn-1 position of sn-glycerol 3-phosphate to form 1-acyl-sn-glycerol 3-phosphate (lysophosphatidic acid or LPA). Third, the enzyme 1-acyl-sn-glycerol-3-phosphate acyltransferase converts LPA into phosphatidic acid (PA or 1,2-diacyl-sn-glycerol 3-phosphate) by esterifying an acyl-group to the sn-2 position of the glycerol backbone. PA is then transferred to the inner mitochondrial membrane to continue cardiolipin synthesis. Fourth, magnesium-dependent phosphatidate cytidylyltransferase catalyzes the conversion of PA into CDP-diacylglycerol. Fifth, CDP-diacylglycerol--glycerol-3-phosphate 3-phosphatidyltransferase synthesizes phosphatidylglycerophosphate (PGP). Sixth, phosphatidylglycerophosphatase and protein-tyrosine phosphatase dephosphorylates PGP to form phosphatidylglycerol (PG). Last, cardiolipin synthase catalyzes the synthesis of cardiolipin by transferring a phosphatidyl group from a second CDP-diacylglycerol to PG. It requires a divalent metal cation cofactor.

Proteins
Glycerol-3-phosphate dehydrogenase [NAD(+)], cytoplasmic (GPD1, P21695); 1-Acyl-sn-glycerol-3-phosphate acyltransferase epsilon (AGPAT5, Q9NUQ2); Phosphatidate cytidylyltransferase 2 (CDS2, O95674); CDP-diacylglycerol--glycerol-3-phosphate 3-phosphatidyltransferase, mitochondrial (PGS1, Q32NB8); Phosphatidylglycerophosphatase and protein-tyrosine phosphatase 1 (PTPMT1, Q8WUK0); Cardiolipin synthase (CRLS1, Q9UJA2); Glycerol-3-phosphate acyltransferase

Genes in the diagram
GPAM

Metabolites
CDP-DG(i-18:0/a-25:0); Coenzyme A; Cytidine monophosphate; Cytidine triphosphate; Dihydroxyacetone phosphate; Glycerol 3-phosphate; Heptadecanoyl-CoA; Hydrogen Ion; LysoPA(16:0/0:0); NAD; NADH; PG(16:0/16:0); PGP(16:0/17:0); Phosphate; Pyrophosphate; Water

Reactions among these elements
1. Dihydroxyacetone phosphate + NADH => Glycerol 3-phosphate + NAD; enzyme: Glycerol-3-phosphate dehydrogenase [NAD(+)], cytoplasmic (GPD1)

References
PMID 16678169, PMID 21173190, PMID 22409430, PMID 16460752, PMID 24549054, PMID 7772607, PMID 14702039, PMID 17974005